Chloroalkane and chloroalkene degradation - Pseudomonas aeruginosa LES431
KEGG pathway pael00625
Organism: Pseudomonas aeruginosa LES431 (Prokaryotes > Bacteria > other Gammaproteobacteria > Pseudomonas)
Derived from the reference map by orthology, which does not show that the pathway is active here.
Class: Metabolism > Xenobiotics biodegradation and metabolism

Reactions
* Formaldehyde => Formate. Formaldehyde + NAD+ + H2O <=> Formate + NADH + H+ (R00604, EC 1.2.1.46). Catalysed by glutathione-independent formaldehyde dehydrogenase: T223_29750.
* 2-Chloroethanol => Chloroacetaldehyde. 2-Chloroethanol + 2 Ferricytochrome c <=> Chloroacetaldehyde + 2 Ferrocytochrome c + 2 H+ (R05285, EC 1.1.2.8). Catalysed by alcohol dehydrogenase (cytochrome c): T223_17060.
* Chloroacetaldehyde => Chloroacetic acid. Chloroacetaldehyde + NAD+ + H2O <=> Chloroacetic acid + NADH + H+ (R05286, EC 1.2.1.3). Catalysed by aldehyde dehydrogenase (NAD+): T223_27055.
* Chloroacetic acid => Glycolate. Chloroacetic acid + H2O <=> Glycolate + Hydrochloric acid (R05287, EC 3.8.1.2, 3.8.1.3). Catalysed by 2-haloacid dehalogenase: T223_23120; haloacetate dehalogenase: T223_16530.
* trans-3-Chloro-2-propene-1-ol => trans-3-Chloroallyl aldehyde. trans-3-Chloro-2-propene-1-ol + NAD+ <=> trans-3-Chloroallyl aldehyde + NADH + H+ (R05233, EC 1.1.1.1). Catalysed by S-(hydroxymethyl)glutathione dehydrogenase / alcohol dehydrogenase: T223_06980; alcohol dehydrogenase, propanol-preferring: T223_29780.
* trans-3-Chloroallyl aldehyde => trans-3-Chloroacrylic acid. trans-3-Chloroallyl aldehyde + H2O <=> trans-3-Chloroacrylic acid + 2 H+ (R05237, EC 1.2.1.3). Catalysed by aldehyde dehydrogenase (NAD+): T223_27055.
* cis-3-Chloro-2-propene-1-ol => cis-3-Chloroallyl aldehyde. cis-3-Chloro-2-propene-1-ol + NAD+ <=> cis-3-Chloroallyl aldehyde + NADH + H+ (R05234, EC 1.1.1.1). Catalysed by S-(hydroxymethyl)glutathione dehydrogenase / alcohol dehydrogenase: T223_06980; alcohol dehydrogenase, propanol-preferring: T223_29780.
* cis-3-Chloroallyl aldehyde => cis-3-Chloroacrylic acid. cis-3-Chloroallyl aldehyde + H2O <=> cis-3-Chloroacrylic acid + 2 H+ (R05238, EC 1.2.1.3). Catalysed by aldehyde dehydrogenase (NAD+): T223_27055.
